One subsystem of Generated by homology with MetaCyc database (JunGeng/Microbiota-D3), a genome-scale metabolic model of Bilophila wadsworthia ATCC 49260: 4 reactions and 3 genes.

1. hydroxyethylthiazole kinase, EC 2.7.1.50
   ATP + 5-(2-hydroxyethyl)-4-methylthiazole => ADP + H+ + 4-methyl-5-(2-phosphooxyethyl)thiazole  (system)
   Genes: WP_029434803.1
   Rhea 24213; KEGG R04448

2. TMP diphosphorylase;thiamine-phosphate diphosphorylase;thiamine monophosphate pyrophosphorylase;thiamine phosphate synthase, EC 2.5.1.3
   4-amino-2-methyl-5-(diphosphooxymethyl)pyrimidine + H+ + 4-methyl-5-(2-phosphooxyethyl)thiazole => diphosphate + thiamine phosphate  (system)
   Genes: WP_029435949.1
   Rhea 22329; KEGG R03223

3. HMP kinase;4-amino-2-methyl-5-hydroxymethylpyrimidine kinase;hydroxymethylpyrimidine (HMP) kinase, EC 2.7.1.49
   ATP + 4-amino-2-methyl-5-pyrimidinemethanol => ADP + 4-amino-2-methyl-5-(phosphooxymethyl)pyrimidine + H+  (system)
   Genes: WP_029435949.1 or WP_029436968.1
   Rhea 23097; KEGG R03471

4. 4-amino-2-methyl-5-phosphomethylpyrimidine kinase;HMP-P kinase;4-amino-2-methyl-5-hydroxymethylpyrimidine phosphate kinase;hydroxymethylpyrimidine phosphate (HMP-P) kinase, EC 2.7.4.7
   4-amino-2-methyl-5-(phosphooxymethyl)pyrimidine + ATP => ADP + 4-amino-2-methyl-5-(diphosphooxymethyl)pyrimidine  (system)
   Genes: WP_029435949.1 or WP_029436968.1
   Rhea 19894; KEGG R04509

Genes: WP_029435949.1, WP_029436968.1, WP_029434803.1

Subsystem: thiamine salvage IV (yeast)